Escherichia coli str. K-12 substr. MG1655 (brsynth/rpExtractSink), a genome-scale metabolic model of Escherichia coli K-12: subsystems with one or two reactions (part 4 of 5)
The model file names no subsystems; reactions are grouped by the subsystem or pathway that their identifiers have in BiGG, VMH, KEGG or MetaCyc, so a group may be only a fragment of its pathway.

1. R7F23AF1F, EC 4.2.1.46
   dTDP-alpha-D-glucose => H2O + dTDP-4-dehydro-6-deoxy-alpha-D-glucose  (cytoplasm)
   Genes: RMLB1_ECOLI or RMLB2_ECOLI
Subsystem: metacyc:dTDP-L-olivose biosynthesis

1. R7F23AF1F, EC 4.2.1.46
   dTDP-alpha-D-glucose => H2O + dTDP-4-dehydro-6-deoxy-alpha-D-glucose  (cytoplasm)
   Genes: RMLB1_ECOLI or RMLB2_ECOLI
Subsystem: metacyc:dTDP-L-rhamnose biosynthesis I

1. R7F23AF1F, EC 4.2.1.46
   dTDP-alpha-D-glucose => H2O + dTDP-4-dehydro-6-deoxy-alpha-D-glucose  (cytoplasm)
   Genes: RMLB1_ECOLI or RMLB2_ECOLI
Subsystem: metacyc:dTDP-L-rhamnose biosynthesis II

1. R7F23AF1F, EC 4.2.1.46
   dTDP-alpha-D-glucose => H2O + dTDP-4-dehydro-6-deoxy-alpha-D-glucose  (cytoplasm)
   Genes: RMLB1_ECOLI or RMLB2_ECOLI
Subsystem: metacyc:dTDP-N-acetylthomosamine biosynthesis

1. R7F23AF1F, EC 4.2.1.46
   dTDP-alpha-D-glucose => H2O + dTDP-4-dehydro-6-deoxy-alpha-D-glucose  (cytoplasm)
   Genes: RMLB1_ECOLI or RMLB2_ECOLI
Subsystem: metacyc:dTDP-N-acetylviosamine biosynthesis

1. R7F23AF1F, EC 4.2.1.46
   dTDP-alpha-D-glucose => H2O + dTDP-4-dehydro-6-deoxy-alpha-D-glucose  (cytoplasm)
   Genes: RMLB1_ECOLI or RMLB2_ECOLI
Subsystem: metacyc:dTDP-alpha-D-mycaminose biosynthesis

1. R7F23AF1F, EC 4.2.1.46
   dTDP-alpha-D-glucose => H2O + dTDP-4-dehydro-6-deoxy-alpha-D-glucose  (cytoplasm)
   Genes: RMLB1_ECOLI or RMLB2_ECOLI
Subsystem: metacyc:dTDP-beta-L-4-epi-vancosamine biosynthesis

1. R7F23AF1F, EC 4.2.1.46
   dTDP-alpha-D-glucose => H2O + dTDP-4-dehydro-6-deoxy-alpha-D-glucose  (cytoplasm)
   Genes: RMLB1_ECOLI or RMLB2_ECOLI
Subsystem: metacyc:dTDP-beta-L-digitoxose biosynthesis

1. R7F23AF1F, EC 4.2.1.46
   dTDP-alpha-D-glucose => H2O + dTDP-4-dehydro-6-deoxy-alpha-D-glucose  (cytoplasm)
   Genes: RMLB1_ECOLI or RMLB2_ECOLI
Subsystem: seed:dTDP-rhamnose synthesis

1. R7F23AF1F, EC 4.2.1.46
   dTDP-alpha-D-glucose => H2O + dTDP-4-dehydro-6-deoxy-alpha-D-glucose  (cytoplasm)
   Genes: RMLB1_ECOLI or RMLB2_ECOLI
Subsystem: seed:dTDP-rhamnose synthesis/Glucose1P to dTDP rhamnose

1. R7F30691E, EC 3.5.2.5
   H2O + allantoin => H(+) + allantoate  (cytoplasm)
   Genes: ALLB_ECOLI
2. RABC253CB, EC 4.1.1.47
   H(+) + 2 glyoxylate => CO2 + 2-hydroxy-3-oxopropanoate  (cytoplasm)
   Genes: GCL_ECOLI
Subsystem: seed:Allantoin Utilization

1. R7F30691E, EC 3.5.2.5
   H2O + allantoin => H(+) + allantoate  (cytoplasm)
   Genes: ALLB_ECOLI
2. RABC253CB, EC 4.1.1.47
   H(+) + 2 glyoxylate => CO2 + 2-hydroxy-3-oxopropanoate  (cytoplasm)
   Genes: GCL_ECOLI
Subsystem: seed:Allantoin Utilization/Allantoin to Glyoxylate

1. R7F30691E, EC 3.5.2.5
   H2O + allantoin => H(+) + allantoate  (cytoplasm)
   Genes: ALLB_ECOLI
2. RABC253CB, EC 4.1.1.47
   H(+) + 2 glyoxylate => CO2 + 2-hydroxy-3-oxopropanoate  (cytoplasm)
   Genes: GCL_ECOLI
Subsystem: seed:Allantoin Utilization/Glyoxylate to Glycerate3P

1. R8093AC03
   O-phospho-L-threonine + H2O => L-threonine + phosphate  (periplasmic space)
   Genes: APHA_ECOLI
Subsystem: Threonine and Lysine Metabolism

1. R81D753DC, EC 2.7.4.7
   ATP + 4-amino-2-methyl-5-(phosphooxymethyl)pyrimidine => 4-amino-2-methyl-5-(diphosphonooxymethyl)pyrimidine + ADP  (cytoplasm)
   Genes: THID_ECOLI
Subsystem: metacyc:4-amino-2-methyl-5-diphosphomethylpyrimidine biosynthesis

1. R821343E1, EC 2.7.1.73
   ATP + guanosine => H(+) + GMP + ADP  (cytoplasm)
   Genes: INGK_ECOLI
Subsystem: metacyc:guanine and guanosine salvage III

1. R82ECF8A, EC 4.1.2.17
   L-fuculose 1-phosphate <=> (S)-lactaldehyde + dihydroxyacetone phosphate  (cytoplasm)
   Genes: FUCA_ECOLI or OTNC_ECOLI
2. RFF94E201, EC 1.2.1.22
   H2O + (S)-lactaldehyde + NAD(+) => 2 H(+) + NADH + (S)-lactate  (cytoplasm)
   Genes: ALDA_ECOLI
Subsystem: metacyc:lactate biosynthesis (archaea)

1. R835EDBFE, EC 2.6.1.19
   4-aminobutanoate + 2-oxoglutarate => succinate semialdehyde + L-glutamate  (cytoplasm)
   Genes: GABT_ECOLI or PUUE_ECOLI
2. RCD50B273, EC 1.2.1.16, 1.2.1.24
   succinate semialdehyde + H2O + NAD(+) => 2 H(+) + NADH + succinate  (cytoplasm)
Subsystem: metacyc:4-aminobutanoate degradation I

1. R835EDBFE, EC 2.6.1.19
   4-aminobutanoate + 2-oxoglutarate => succinate semialdehyde + L-glutamate  (cytoplasm)
   Genes: GABT_ECOLI or PUUE_ECOLI
Subsystem: metacyc:4-aminobutanoate degradation III

1. RBA1EB653, EC 2.7.2.11
   ATP + L-glutamate => L-gamma-glutamyl phosphate(2-) + ADP  (cytoplasm)
   Genes: PROB_ECOLI
2. R83963088, EC 1.2.1.41
   H(+) + L-gamma-glutamyl phosphate(2-) + NADPH => L-glutamate 5-semialdehyde + NADP(+) + phosphate  (cytoplasm)
   Genes: PROA_ECOLI
Subsystem: kegg:Carbapenem biosynthesis

1. RBA1EB653, EC 2.7.2.11
   ATP + L-glutamate => L-gamma-glutamyl phosphate(2-) + ADP  (cytoplasm)
   Genes: PROB_ECOLI
2. R83963088, EC 1.2.1.41
   H(+) + L-gamma-glutamyl phosphate(2-) + NADPH => L-glutamate 5-semialdehyde + NADP(+) + phosphate  (cytoplasm)
   Genes: PROA_ECOLI
Subsystem: metacyc:L-Ndelta-acetylornithine biosynthesis

1. RBA1EB653, EC 2.7.2.11
   ATP + L-glutamate => L-gamma-glutamyl phosphate(2-) + ADP  (cytoplasm)
   Genes: PROB_ECOLI
2. R83963088, EC 1.2.1.41
   H(+) + L-gamma-glutamyl phosphate(2-) + NADPH => L-glutamate 5-semialdehyde + NADP(+) + phosphate  (cytoplasm)
   Genes: PROA_ECOLI
Subsystem: metacyc:L-ornithine biosynthesis II

1. RBA1EB653, EC 2.7.2.11
   ATP + L-glutamate => L-gamma-glutamyl phosphate(2-) + ADP  (cytoplasm)
   Genes: PROB_ECOLI
2. R83963088, EC 1.2.1.41
   H(+) + L-gamma-glutamyl phosphate(2-) + NADPH => L-glutamate 5-semialdehyde + NADP(+) + phosphate  (cytoplasm)
   Genes: PROA_ECOLI
Subsystem: metacyc:L-proline biosynthesis I

1. RBA1EB653, EC 2.7.2.11
   ATP + L-glutamate => L-gamma-glutamyl phosphate(2-) + ADP  (cytoplasm)
   Genes: PROB_ECOLI
2. R83963088, EC 1.2.1.41
   H(+) + L-gamma-glutamyl phosphate(2-) + NADPH => L-glutamate 5-semialdehyde + NADP(+) + phosphate  (cytoplasm)
   Genes: PROA_ECOLI
Subsystem: metacyc:L-proline biosynthesis III

1. R83ED5B3, EC 1.4.1.13
   H(+) + 2-oxoglutarate + L-glutamine + NADPH => NADP(+) + 2 L-glutamate  (cytoplasm)
   Genes: GLTB_ECOLI and GLTD_ECOLI
Subsystem: metacyc:L-glutamate biosynthesis I

1. R83ED5B3, EC 1.4.1.13
   H(+) + 2-oxoglutarate + L-glutamine + NADPH => NADP(+) + 2 L-glutamate  (cytoplasm)
   Genes: GLTB_ECOLI and GLTD_ECOLI
Subsystem: metacyc:L-glutamine degradation II

1. R841CD691, EC 1.1.1.38, 1.1.1.39
   NAD(+) + (S)-malate => NADH + CO2 + pyruvate  (cytoplasm)
   Genes: MAO1_ECOLI
Subsystem: metacyc:L-carnitine degradation III

1. R841CD691, EC 1.1.1.38, 1.1.1.39
   NAD(+) + (S)-malate => NADH + CO2 + pyruvate  (cytoplasm)
   Genes: MAO1_ECOLI
Subsystem: metacyc:L-malate degradation II

1. R84A2AC57, EC 2.7.1.56
   D-fructose 1-phosphate + ATP => H(+) + D-fructose 1,6-bisphosphate + ADP  (cytoplasm)
   Genes: K1PF_ECOLI
2. RE4D713D9, EC 2.7.1.1, 2.7.1.2, 2.7.1.4
   keto-D-fructose + ATP => H(+) + D-fructose 6-phosphate + ADP  (cytoplasm)
   Genes: MAK_ECOLI
Subsystem: seed:Fructose utilization

1. R84A2AC57, EC 2.7.1.56
   D-fructose 1-phosphate + ATP => H(+) + D-fructose 1,6-bisphosphate + ADP  (cytoplasm)
   Genes: K1PF_ECOLI
2. RE4D713D9, EC 2.7.1.1, 2.7.1.2, 2.7.1.4
   keto-D-fructose + ATP => H(+) + D-fructose 6-phosphate + ADP  (cytoplasm)
   Genes: MAK_ECOLI
Subsystem: seed:Fructose utilization/Fructose1P to Fructose16BP

1. R84A2AC57, EC 2.7.1.56
   D-fructose 1-phosphate + ATP => H(+) + D-fructose 1,6-bisphosphate + ADP  (cytoplasm)
   Genes: K1PF_ECOLI
2. RE4D713D9, EC 2.7.1.1, 2.7.1.2, 2.7.1.4
   keto-D-fructose + ATP => H(+) + D-fructose 6-phosphate + ADP  (cytoplasm)
   Genes: MAK_ECOLI
Subsystem: seed:Fructose utilization/Fructose to Fructose6P

1. R86D1D7D
   (S)-malate [periplasmic space] <=> (S)-malate [extracellular region]
   Genes: OMPC_ECOLI or OMPF_ECOLI or OMPN_ECOLI or PHOE_ECOLI
Subsystem: Transport, Glycosomal

1. R8769B3B2, EC 2.6.1.16
   D-fructose 6-phosphate + L-glutamine => D-glucosamine 6-phosphate + L-glutamate  (cytoplasm)
   Genes: GLMS_ECOLI
2. RB731764F, EC 5.4.2.10
   D-glucosamine 6-phosphate <=> alpha-D-glucosamine 1-phosphate  (cytoplasm)
   Genes: GLMM_ECOLI
Subsystem: seed:UDP-N-acetylmuramate from Fructose-6-phosphate Biosynthesis

1. R8769B3B2, EC 2.6.1.16
   D-fructose 6-phosphate + L-glutamine => D-glucosamine 6-phosphate + L-glutamate  (cytoplasm)
   Genes: GLMS_ECOLI
2. RB731764F, EC 5.4.2.10
   D-glucosamine 6-phosphate <=> alpha-D-glucosamine 1-phosphate  (cytoplasm)
   Genes: GLMM_ECOLI
Subsystem: seed:UDP-N-acetylmuramate from Fructose-6-phosphate Biosynthesis/Fructose6P to UDP N acetylglucosamine

1. R8769B3B2, EC 2.6.1.16
   D-fructose 6-phosphate + L-glutamine => D-glucosamine 6-phosphate + L-glutamate  (cytoplasm)
   Genes: GLMS_ECOLI
2. RB731764F, EC 5.4.2.10
   D-glucosamine 6-phosphate <=> alpha-D-glucosamine 1-phosphate  (cytoplasm)
   Genes: GLMM_ECOLI
Subsystem: seed:UDP-N-acetylmuramate from Fructose-6-phosphate Biosynthesis/UDP N acetylglucosamine to UDP N acetylmuramate

1. R8C012C2B, EC 6.3.5.4
   H2O + ATP + L-glutamine + L-aspartate => H(+) + diphosphate + AMP + L-asparagine + L-glutamate  (cytoplasm)
   Genes: ASNB_ECOLI
Subsystem: metacyc:L-asparagine biosynthesis I

1. R8C029562, EC 2.3.1.222, 2.3.1.8
   propanoyl-CoA + phosphate => CoA + propanoyl phosphate  (cytoplasm)
   Genes: PTA_ECOLI
2. R95F11FCA, EC 2.7.2.1, 2.7.2.15
   propanoyl phosphate + ADP <=> ATP + propanoate  (cytoplasm)
   Genes: TDCD_ECOLI
Subsystem: metacyc:L-1,2-propanediol degradation

1. R8C029562, EC 2.3.1.222, 2.3.1.8
   propanoyl-CoA + phosphate => CoA + propanoyl phosphate  (cytoplasm)
   Genes: PTA_ECOLI
2. R95F11FCA, EC 2.7.2.1, 2.7.2.15
   propanoyl phosphate + ADP <=> ATP + propanoate  (cytoplasm)
   Genes: TDCD_ECOLI
Subsystem: seed:Propanediol utilization

1. R8C029562, EC 2.3.1.222, 2.3.1.8
   propanoyl-CoA + phosphate => CoA + propanoyl phosphate  (cytoplasm)
   Genes: PTA_ECOLI
2. R95F11FCA, EC 2.7.2.1, 2.7.2.15
   propanoyl phosphate + ADP <=> ATP + propanoate  (cytoplasm)
   Genes: TDCD_ECOLI
Subsystem: seed:Propanediol utilization/Propanoate to PropanoylCoA

1. R8C78894E
   anthranilate + acetyl-CoA => CoA + N-acetylanthranilate  (cytoplasm)
   Genes: NHOA_ECOLI
2. R94639FA4
   H2O + O(4)-phospho-L-tyrosine => L-tyrosine + phosphate  (periplasmic space)
   Genes: APHA_ECOLI
Subsystem: Tyrosine, Tryptophan, and Phenylalanine Metabolism

1. R8CD42A12, EC 3.1.3.12
   H2O + alpha,alpha-trehalose 6-phosphate => alpha,alpha-trehalose + phosphate  (cytoplasm)
   Genes: OTSB_ECOLI
Subsystem: metacyc:trehalose biosynthesis II

1. R8CD42A12, EC 3.1.3.12
   H2O + alpha,alpha-trehalose 6-phosphate => alpha,alpha-trehalose + phosphate  (cytoplasm)
   Genes: OTSB_ECOLI
Subsystem: metacyc:trehalose biosynthesis III

1. R8D67B95F, EC 4.1.3.40
   chorismate => 4-hydroxybenzoate + pyruvate  (cytoplasm)
   Genes: UBIC_ECOLI
Subsystem: metacyc:4-hydroxybenzoate biosynthesis II (microbes)

1. R8D67B95F, EC 4.1.3.40
   chorismate => 4-hydroxybenzoate + pyruvate  (cytoplasm)
   Genes: UBIC_ECOLI
Subsystem: metacyc:p-HBAD biosynthesis

1. R8D67B95F, EC 4.1.3.40
   chorismate => 4-hydroxybenzoate + pyruvate  (cytoplasm)
   Genes: UBIC_ECOLI
Subsystem: metacyc:phenolphthiocerol biosynthesis

1. R8E3F7F8D, EC 3.1.2.2, 3.1.2.22
   H2O + hexadecanoyl-CoA => H(+) + hexadecanoate + CoA  (cytoplasm)
   Genes: TESB_ECOLI
Subsystem: metacyc:cutin biosynthesis

1. R8E3F7F8D, EC 3.1.2.2, 3.1.2.22
   H2O + hexadecanoyl-CoA => H(+) + hexadecanoate + CoA  (cytoplasm)
   Genes: TESB_ECOLI
Subsystem: metacyc:suberin monomers biosynthesis

1. R8F756DED, EC 2.7.1.33
   ATP + (R)-pantothenate => H(+) + (R)-4'-phosphopantothenate + ADP  (cytoplasm)
   Genes: COAA_ECOLI
Subsystem: metacyc:phosphopantothenate biosynthesis II

1. R9055ED3D, EC 3.6.1.45
   H2O + UDP-alpha-D-glucuronate => 2 H(+) + D-glucuronate 1-phosphate + UMP  (periplasmic space)
   Genes: USHA_ECOLI
2. RBE279FC8
   D-glucuronate 1-phosphate + H2O => D-glucuronate + phosphate  (periplasmic space)
Subsystem: Pentose and glucuronate interconversions

1. R910B980C, EC 2.6.1.42
   2-oxoglutarate + L-isoleucine <=> (S)-3-methyl-2-oxopentanoate + L-glutamate  (cytoplasm)
   Genes: ILVE_ECOLI
Subsystem: metacyc:L-isoleucine biosynthesis V

1. R910B980C, EC 2.6.1.42
   2-oxoglutarate + L-isoleucine <=> (S)-3-methyl-2-oxopentanoate + L-glutamate  (cytoplasm)
   Genes: ILVE_ECOLI
Subsystem: metacyc:L-isoleucine degradation I

1. R910B980C, EC 2.6.1.42
   2-oxoglutarate + L-isoleucine <=> (S)-3-methyl-2-oxopentanoate + L-glutamate  (cytoplasm)
   Genes: ILVE_ECOLI
Subsystem: metacyc:L-isoleucine degradation II

1. R910B980C, EC 2.6.1.42
   2-oxoglutarate + L-isoleucine <=> (S)-3-methyl-2-oxopentanoate + L-glutamate  (cytoplasm)
   Genes: ILVE_ECOLI
Subsystem: seed:Isoleucine degradation

1. R910B980C, EC 2.6.1.42
   2-oxoglutarate + L-isoleucine <=> (S)-3-methyl-2-oxopentanoate + L-glutamate  (cytoplasm)
   Genes: ILVE_ECOLI
Subsystem: seed:Isoleucine degradation/Isoleucine to MethylbutanoylCoA

1. R910B980C, EC 2.6.1.42
   2-oxoglutarate + L-isoleucine <=> (S)-3-methyl-2-oxopentanoate + L-glutamate  (cytoplasm)
   Genes: ILVE_ECOLI
Subsystem: seed:Isoleucine degradation/MethylbutanoylCoA to PropanoylCoA

1. R923AD9F1, EC 2.7.1.30
   ATP + glycerol => H(+) + sn-glycerol 3-phosphate + ADP  (cytoplasm)
   Genes: GLPK_ECOLI
Subsystem: metacyc:glycerol degradation I

1. R92D66D5, EC 3.6.1.25
   H2O + triphosphate => diphosphate + phosphate  (cytoplasm)
   Genes: PPX_ECOLI or SURE_ECOLI
Subsystem: Anaplerotic Reactions

1. R94AE94E3, EC 4.1.1.50
   H(+) + S-adenosyl-L-methionine => CO2 + S-adenosyl 3-(methylthio)propylamine  (cytoplasm)
   Genes: SPED_ECOLI
2. RD001A12A, EC 2.5.1.16
   putrescine + S-adenosyl 3-(methylthio)propylamine => H(+) + spermidine + S-methyl-5'-thioadenosine  (cytoplasm)
   Genes: SPEE_ECOLI
Subsystem: metacyc:spermidine biosynthesis I

1. R94AE94E3, EC 4.1.1.50
   H(+) + S-adenosyl-L-methionine => CO2 + S-adenosyl 3-(methylthio)propylamine  (cytoplasm)
   Genes: SPED_ECOLI
Subsystem: metacyc:spermine biosynthesis

1. RFDE90BF1, EC 2.7.2.3
   3-phospho-D-glycerate + ATP <=> 3-phospho-D-glyceroyl phosphate + ADP  (cytoplasm)
   Genes: PGK_ECOLI
2. R95BAE1CE, EC 1.2.1.12, 1.2.1.59
   H(+) + NADH + 3-phospho-D-glyceroyl phosphate <=> D-glyceraldehyde 3-phosphate + NAD(+) + phosphate  (cytoplasm)
   Genes: G3P1_ECOLI
Subsystem: metacyc:sucrose biosynthesis I (from photosynthesis)

1. R96290CDA, EC 1.5.1.15, 3.5.4.9
   H(+) + (6S)-10-formyltetrahydrofolate <=> H2O + 5,10-methenyltetrahydrofolate  (cytoplasm)
   Genes: FOLD_ECOLI
Subsystem: seed:One-carbon metabolism by tetrahydropterines

1. R96290CDA, EC 1.5.1.15, 3.5.4.9
   H(+) + (6S)-10-formyltetrahydrofolate <=> H2O + 5,10-methenyltetrahydrofolate  (cytoplasm)
   Genes: FOLD_ECOLI
Subsystem: seed:One-carbon metabolism by tetrahydropterines/MethyleneTHF to MethylTHF

1. R96290CDA, EC 1.5.1.15, 3.5.4.9
   H(+) + (6S)-10-formyltetrahydrofolate <=> H2O + 5,10-methenyltetrahydrofolate  (cytoplasm)
   Genes: FOLD_ECOLI
Subsystem: seed:One-carbon metabolism by tetrahydropterines/MethyleneTHF to Tetrahydrofolate

1. R96290CDA, EC 1.5.1.15, 3.5.4.9
   H(+) + (6S)-10-formyltetrahydrofolate <=> H2O + 5,10-methenyltetrahydrofolate  (cytoplasm)
   Genes: FOLD_ECOLI
Subsystem: seed:One-carbon metabolism by tetrahydropterines/Tetrahydrofolate and Formate to FormylTHF

1. R96290CDA, EC 1.5.1.15, 3.5.4.9
   H(+) + (6S)-10-formyltetrahydrofolate <=> H2O + 5,10-methenyltetrahydrofolate  (cytoplasm)
   Genes: FOLD_ECOLI
Subsystem: seed:One-carbon metabolism by tetrahydropterines/Tetrahydrofolate and Formate to MethyleneTHF

1. R974EC863
   nitrite [periplasmic space] <=> nitrite [extracellular region]
   Genes: OMPC_ECOLI or OMPF_ECOLI or OMPN_ECOLI or PHOE_ECOLI
Subsystem: Channel-type facilitator

1. R9794A35C, EC 2.3.1.54
   CoA + pyruvate => acetyl-CoA + formate  (cytoplasm)
   Genes: (GRCA_ECOLI and PFLA_ECOLI and PFLB_ECOLI) or (PFLA_ECOLI and PFLB_ECOLI) or (PFLA_ECOLI and TDCE_ECOLI) or (PFLC_ECOLI and PFLD_ECOLI)
Subsystem: metacyc:reductive monocarboxylic acid cycle

1. R97CA8345, EC 3.2.2.9
   S-adenosyl-L-homocysteine + H2O => adenine + S-(5-deoxy-D-ribos-5-yl)-L-homocysteine  (cytoplasm)
   Genes: MTNN_ECOLI
2. RD23C2F74, EC 2.5.1.48
   L-cysteine + O-succinyl-L-homoserine => H(+) + succinate + L-cystathionine  (cytoplasm)
   Genes: METB_ECOLI
Subsystem: metacyc:L-cysteine biosynthesis VI (from L-methionine)

1. R97CA8345, EC 3.2.2.9
   S-adenosyl-L-homocysteine + H2O => adenine + S-(5-deoxy-D-ribos-5-yl)-L-homocysteine  (cytoplasm)
   Genes: MTNN_ECOLI
Subsystem: metacyc:S-adenosyl-L-methionine cycle I

1. R97CA8345, EC 3.2.2.9
   S-adenosyl-L-homocysteine + H2O => adenine + S-(5-deoxy-D-ribos-5-yl)-L-homocysteine  (cytoplasm)
   Genes: MTNN_ECOLI
Subsystem: metacyc:autoinducer AI-2 biosynthesis I

1. R97CA8345, EC 3.2.2.9
   S-adenosyl-L-homocysteine + H2O => adenine + S-(5-deoxy-D-ribos-5-yl)-L-homocysteine  (cytoplasm)
   Genes: MTNN_ECOLI
Subsystem: metacyc:autoinducer AI-2 biosynthesis II (Vibrio)

1. R98D4EF19, EC 2.6.1.2
   2-oxoglutarate + L-alanine <=> pyruvate + L-glutamate  (cytoplasm)
Subsystem: metacyc:L-alanine biosynthesis II

1. R98D4EF19, EC 2.6.1.2
   2-oxoglutarate + L-alanine <=> pyruvate + L-glutamate  (cytoplasm)
Subsystem: metacyc:L-alanine degradation III

1. R99B31807, EC 4.1.1.19
   H(+) + L-arginine => CO2 + agmatine  (cytoplasm)
   Genes: ADIA_ECOLI
2. RBD7AEB7B, EC 4.1.1.19
   H(+) + L-arginine => CO2 + agmatine  (periplasmic space)
   Genes: SPEA_ECOLI
Subsystem: metacyc:L-arginine degradation IV (arginine decarboxylase/agmatine deiminase pathway)

1. R99B31807, EC 4.1.1.19
   H(+) + L-arginine => CO2 + agmatine  (cytoplasm)
   Genes: ADIA_ECOLI
2. RBD7AEB7B, EC 4.1.1.19
   H(+) + L-arginine => CO2 + agmatine  (periplasmic space)
   Genes: SPEA_ECOLI
Subsystem: metacyc:arginine dependent acid resistance

1. R99B31807, EC 4.1.1.19
   H(+) + L-arginine => CO2 + agmatine  (cytoplasm)
   Genes: ADIA_ECOLI
2. RBD7AEB7B, EC 4.1.1.19
   H(+) + L-arginine => CO2 + agmatine  (periplasmic space)
   Genes: SPEA_ECOLI
Subsystem: metacyc:putrescine biosynthesis II

1. R9BD4A19A, EC 2.4.99.12
   lipid IVA + CMP-3-deoxy-beta-D-manno-octulosonate => H(+) + alpha-Kdo-(2->6)-lipid IVA + CMP  (cytoplasm)
   Genes: KDTA_ECOLI
2. RECDFC12C, EC 2.4.99.13
   alpha-Kdo-(2->6)-lipid IVA + CMP-3-deoxy-beta-D-manno-octulosonate => H(+) + CMP + alpha-Kdo-(2->4)-alpha-Kdo-(2->6)-lipid IVA  (cytoplasm)
   Genes: KDTA_ECOLI
Subsystem: metacyc:Kdo transfer to lipid IVA I

1. R9BD4A19A, EC 2.4.99.12
   lipid IVA + CMP-3-deoxy-beta-D-manno-octulosonate => H(+) + alpha-Kdo-(2->6)-lipid IVA + CMP  (cytoplasm)
   Genes: KDTA_ECOLI
Subsystem: metacyc:Kdo transfer to lipid IVA II

1. R9C8B0865, EC 2.3.1.46
   L-homoserine + succinyl-CoA => CoA + O-succinyl-L-homoserine  (cytoplasm)
   Genes: META_ECOLI
2. RD23C2F74, EC 2.5.1.48
   L-cysteine + O-succinyl-L-homoserine => H(+) + succinate + L-cystathionine  (cytoplasm)
   Genes: METB_ECOLI
Subsystem: metacyc:L-methionine biosynthesis I

1. R9F6FFF00, EC 1.2.1.8
   H2O + betaine aldehyde + NAD(+) => 2 H(+) + NADH + betaine  (cytoplasm)
   Genes: BETB_ECOLI
Subsystem: metacyc:choline degradation I

1. R9F6FFF00, EC 1.2.1.8
   H2O + betaine aldehyde + NAD(+) => 2 H(+) + NADH + betaine  (cytoplasm)
   Genes: BETB_ECOLI
Subsystem: metacyc:choline degradation IV

1. R9F6FFF00, EC 1.2.1.8
   H2O + betaine aldehyde + NAD(+) => 2 H(+) + NADH + betaine  (cytoplasm)
   Genes: BETB_ECOLI
Subsystem: metacyc:glycine betaine biosynthesis I (Gram-negative bacteria)

1. R9F6FFF00, EC 1.2.1.8
   H2O + betaine aldehyde + NAD(+) => 2 H(+) + NADH + betaine  (cytoplasm)
   Genes: BETB_ECOLI
Subsystem: metacyc:glycine betaine biosynthesis II (Gram-positive bacteria)

1. R9F6FFF00, EC 1.2.1.8
   H2O + betaine aldehyde + NAD(+) => 2 H(+) + NADH + betaine  (cytoplasm)
   Genes: BETB_ECOLI
Subsystem: metacyc:glycine betaine biosynthesis III (plants)

1. R9F6FFF00, EC 1.2.1.8
   H2O + betaine aldehyde + NAD(+) => 2 H(+) + NADH + betaine  (cytoplasm)
   Genes: BETB_ECOLI
2. RF4264E34, EC 1.2.1.8
   H2O + betaine aldehyde + NADP(+) => 2 H(+) + betaine + NADPH  (cytoplasm)
   Genes: BETB_ECOLI
Subsystem: seed:Choline and Betaine Uptake and Betaine Biosynthesis

1. R9F6FFF00, EC 1.2.1.8
   H2O + betaine aldehyde + NAD(+) => 2 H(+) + NADH + betaine  (cytoplasm)
   Genes: BETB_ECOLI
2. RF4264E34, EC 1.2.1.8
   H2O + betaine aldehyde + NADP(+) => 2 H(+) + betaine + NADPH  (cytoplasm)
   Genes: BETB_ECOLI
Subsystem: seed:Choline and Betaine Uptake and Betaine Biosynthesis/Choline to Betaine

1. R9FED80B1, EC 5.3.1.1
   D-glyceraldehyde 3-phosphate <=> dihydroxyacetone phosphate  (cytoplasm)
   Genes: TPIS_ECOLI
2. RAF26BBB8, EC 3.1.3.25
   H2O + 1D-myo-inositol 1-phosphate => myo-inositol + phosphate  (cytoplasm)
   Genes: SUHB_ECOLI
Subsystem: kegg:Inositol phosphate metabolism

1. R9FED80B1, EC 5.3.1.1
   D-glyceraldehyde 3-phosphate <=> dihydroxyacetone phosphate  (cytoplasm)
   Genes: TPIS_ECOLI
Subsystem: metacyc:sucrose degradation V (sucrose alpha-glucosidase)

1. R9FED80B1, EC 5.3.1.1
   D-glyceraldehyde 3-phosphate <=> dihydroxyacetone phosphate  (cytoplasm)
   Genes: TPIS_ECOLI
2. RAF26BBB8, EC 3.1.3.25
   H2O + 1D-myo-inositol 1-phosphate => myo-inositol + phosphate  (cytoplasm)
   Genes: SUHB_ECOLI
Subsystem: seed:Inositol catabolism

1. R9FED80B1, EC 5.3.1.1
   D-glyceraldehyde 3-phosphate <=> dihydroxyacetone phosphate  (cytoplasm)
   Genes: TPIS_ECOLI
2. RAF26BBB8, EC 3.1.3.25
   H2O + 1D-myo-inositol 1-phosphate => myo-inositol + phosphate  (cytoplasm)
   Genes: SUHB_ECOLI
Subsystem: seed:Inositol catabolism/Inositol1P to Glucuronate

1. R9FED80B1, EC 5.3.1.1
   D-glyceraldehyde 3-phosphate <=> dihydroxyacetone phosphate  (cytoplasm)
   Genes: TPIS_ECOLI
2. RAF26BBB8, EC 3.1.3.25
   H2O + 1D-myo-inositol 1-phosphate => myo-inositol + phosphate  (cytoplasm)
   Genes: SUHB_ECOLI
Subsystem: seed:Inositol catabolism/Malonate semialdehyde to AcetylCoA

1. RA16DCC3, EC 6.1.1.11
   ATP + L-serine + tRNA(SeCys) => diphosphate + AMP + Ser-tRNA(Sec) polyanion  (cytoplasm)
   Genes: SYS_ECOLI
Subsystem: Selenoamino acid metabolism

1. RA1BF3EE5, EC 2.7.4.6
   dGTP + ADP <=> ATP + dGDP  (cytoplasm)
   Genes: KAD_ECOLI or NDK_ECOLI
2. RA88B6AA, EC 1.17.4.1
   H(+) + GDP + thioredoxin => thioredoxin disulfide + H2O + dGDP  (cytoplasm)
   Genes: (RIR1_ECOLI and RIR2_ECOLI and THIO2_ECOLI) or (RIR1_ECOLI and RIR2_ECOLI and THIO_ECOLI)
Subsystem: metacyc:guanosine deoxyribonucleotides de novo biosynthesis I

1. RA1BF3EE5, EC 2.7.4.6
   dGTP + ADP <=> ATP + dGDP  (cytoplasm)
   Genes: KAD_ECOLI or NDK_ECOLI
2. RA88B6AA, EC 1.17.4.1
   H(+) + GDP + thioredoxin => thioredoxin disulfide + H2O + dGDP  (cytoplasm)
   Genes: (RIR1_ECOLI and RIR2_ECOLI and THIO2_ECOLI) or (RIR1_ECOLI and RIR2_ECOLI and THIO_ECOLI)
Subsystem: metacyc:guanosine deoxyribonucleotides de novo biosynthesis II

1. RA273BC1A, EC 4.2.1.10
   3-dehydroquinate => H2O + 3-dehydroshikimate  (cytoplasm)
   Genes: AROD_ECOLI
Subsystem: metacyc:gallate biosynthesis

1. RA273BC1A, EC 4.2.1.10
   3-dehydroquinate => H2O + 3-dehydroshikimate  (cytoplasm)
   Genes: AROD_ECOLI
Subsystem: metacyc:quinate degradation I

1. RA273BC1A, EC 4.2.1.10
   3-dehydroquinate => H2O + 3-dehydroshikimate  (cytoplasm)
   Genes: AROD_ECOLI
Subsystem: metacyc:quinate degradation II

1. RA273BC1A, EC 4.2.1.10
   3-dehydroquinate => H2O + 3-dehydroshikimate  (cytoplasm)
   Genes: AROD_ECOLI
2. RC9D3A194, EC 1.1.1.25, 1.1.1.282
   H(+) + NADPH + 3-dehydroshikimate <=> NADP(+) + shikimate  (cytoplasm)
   Genes: AROE_ECOLI or YDIB_ECOLI
Subsystem: seed:Quinate degradation

1. RA273BC1A, EC 4.2.1.10
   3-dehydroquinate => H2O + 3-dehydroshikimate  (cytoplasm)
   Genes: AROD_ECOLI
2. RC9D3A194, EC 1.1.1.25, 1.1.1.282
   H(+) + NADPH + 3-dehydroshikimate <=> NADP(+) + shikimate  (cytoplasm)
   Genes: AROE_ECOLI or YDIB_ECOLI
Subsystem: seed:Quinate degradation/Quinate to Protocatechuate

1. RA2C43FB6, EC 3.5.1.25
   H2O + N-acetyl-D-glucosamine 6-phosphate => acetate + D-glucosamine 6-phosphate  (cytoplasm)
   Genes: NAGA_ECOLI
Subsystem: metacyc:N-acetylglucosamine degradation I

1. RA3DDFF9E, EC 6.2.1.5
   CoA + succinate + ATP <=> ADP + phosphate + succinyl-CoA  (cytoplasm)
   Genes: SUCC_ECOLI and SUCD_ECOLI
2. RE3ABD960, EC 1.2.1.51, 1.2.4.1, 1.8.1.4, 2.3.1.12
   CoA + pyruvate + NAD(+) => NADH + CO2 + acetyl-CoA  (cytoplasm)
   Genes: DLDH_ECOLI and ODP1_ECOLI and ODP2_ECOLI
Subsystem: metacyc:pyruvate fermentation to acetate V

1. RA3DDFF9E, EC 6.2.1.5
   CoA + succinate + ATP <=> ADP + phosphate + succinyl-CoA  (cytoplasm)
   Genes: SUCC_ECOLI and SUCD_ECOLI
Subsystem: metacyc:pyruvate fermentation to acetate VI

1. RA4A50571
   2 H(+) [cytoplasm] + H2 [cytoplasm] + menaquinone-8 [cytoplasm] => 2 H(+) [periplasmic space] + menaquinol-8 [cytoplasm]
   Genes: (CYBH_ECOLI and MBHL_ECOLI and MBHS_ECOLI) or (MBHM_ECOLI and MBHT_ECOLI)
Subsystem: Energy Metabolism

1. RC5502FE5, EC 1.3.1.76
   precorrin-2 + NAD(+) => 2 H(+) + NADH + sirohydrochlorin  (cytoplasm)
   Genes: CYSG_ECOLI
2. RA52020E4, EC 4.99.1.4
   Fe(2+) + sirohydrochlorin => 2 H(+) + siroheme  (cytoplasm)
   Genes: CYSG_ECOLI
Subsystem: metacyc:siroheme biosynthesis

1. RA5D7289A
   UDP-D-galactose [periplasmic space] <=> UDP-D-galactose [extracellular region]
   Genes: OMPC_ECOLI or OMPF_ECOLI or OMPN_ECOLI or PHOE_ECOLI
2. RF6E2B62D
   H(+) [periplasmic space] + K(+) [cytoplasm] => H(+) [cytoplasm] + K(+) [periplasmic space]
   Genes: CHAA_ECOLI or KEFB_ECOLI or KEFC_ECOLI or MDFA_ECOLI
Subsystem: Transport, Golgi Apparatus

1. RA6E23FBB, EC 2.1.2.2
   H(+) + N(2)-formyl-N(1)-(5-phospho-D-ribosyl)glycinamide(2-) + (6S)-5,6,7,8-tetrahydrofolate <=> (6S)-10-formyltetrahydrofolate + N(1)-(5-phospho-D-ribosyl)glycinamide(1-)  (cytoplasm)
   Genes: PUR3_ECOLI
Subsystem: One carbon pool by folate

1. RA70C4A2F_1, EC 3.6.1.15, 3.6.1.3, 3.6.1.5, 3.6.1.8, 3.6.3.1, 3.6.3.10, 3.6.3.11, 3.6.3.12, 3.6.3.14, 3.6.3.15, 3.6.3.16, 3.6.3.17, 3.6.3.18, 3.6.3.19, 3.6.3.2, 3.6.3.20, 3.6.3.21, 3.6.3.22, 3.6.3.23, 3.6.3.24, 3.6.3.25, 3.6.3.26, 3.6.3.27, 3.6.3.28, 3.6.3.29, 3.6.3.3, 3.6.3.30, 3.6.3.31, 3.6.3.32, 3.6.3.33, 3.6.3.34, 3.6.3.35, 3.6.3.36, 3.6.3.37, 3.6.3.38, 3.6.3.39, 3.6.3.4, 3.6.3.40, 3.6.3.41, 3.6.3.42, 3.6.3.43, 3.6.3.44, 3.6.3.46, 3.6.3.47, 3.6.3.48, 3.6.3.49, 3.6.3.5, 3.6.3.50, 3.6.3.51, 3.6.3.52, 3.6.3.53, 3.6.3.54, 3.6.3.6, 3.6.3.7, 3.6.3.8, 3.6.3.9, 3.6.4.1, 3.6.4.10, 3.6.4.11, 3.6.4.12, 3.6.4.13, 3.6.4.2, 3.6.4.3, 3.6.4.4, 3.6.4.5, 3.6.4.6, 3.6.4.7, 3.6.4.8, 3.6.4.9
   H2O + ATP => H(+) + ADP + phosphate  (cytoplasm)
   Genes: HSCC_ECOLI or RSGA_ECOLI
2. RA70C4A2F_2, EC 3.6.1.15, 3.6.1.3, 3.6.1.5, 3.6.1.8, 3.6.3.1, 3.6.3.10, 3.6.3.11, 3.6.3.12, 3.6.3.14, 3.6.3.15, 3.6.3.16, 3.6.3.17, 3.6.3.18, 3.6.3.19, 3.6.3.2, 3.6.3.20, 3.6.3.21, 3.6.3.22, 3.6.3.23, 3.6.3.24, 3.6.3.25, 3.6.3.26, 3.6.3.27, 3.6.3.28, 3.6.3.29, 3.6.3.3, 3.6.3.30, 3.6.3.31, 3.6.3.32, 3.6.3.33, 3.6.3.34, 3.6.3.35, 3.6.3.36, 3.6.3.37, 3.6.3.38, 3.6.3.39, 3.6.3.4, 3.6.3.40, 3.6.3.41, 3.6.3.42, 3.6.3.43, 3.6.3.44, 3.6.3.46, 3.6.3.47, 3.6.3.48, 3.6.3.49, 3.6.3.5, 3.6.3.50, 3.6.3.51, 3.6.3.52, 3.6.3.53, 3.6.3.54, 3.6.3.6, 3.6.3.7, 3.6.3.8, 3.6.3.9, 3.6.4.1, 3.6.4.10, 3.6.4.11, 3.6.4.12, 3.6.4.13, 3.6.4.2, 3.6.4.3, 3.6.4.4, 3.6.4.5, 3.6.4.6, 3.6.4.7, 3.6.4.8, 3.6.4.9
   H2O + ATP => H(+) + ADP + phosphate  (cytoplasm)
Subsystem: metacyc:APYRASE-RXN

1. RA760988D, EC 4.1.1.17
   H(+) + L-ornithine => putrescine + CO2  (cytoplasm)
   Genes: DCOR_ECOLI or DCOS_ECOLI
Subsystem: metacyc:putrescine biosynthesis III

1. RA760988D, EC 4.1.1.17
   H(+) + L-ornithine => putrescine + CO2  (cytoplasm)
   Genes: DCOR_ECOLI or DCOS_ECOLI
Subsystem: metacyc:superpathway of ornithine degradation

1. RA9375844, EC 5.3.1.13
   D-arabinose 5-phosphate <=> D-ribulose 5-phosphate  (cytoplasm)
   Genes: GUTQ_ECOLI or KDSD_ECOLI
Subsystem: metacyc:CMP-3-deoxy-D-manno-octulosonate biosynthesis

1. RA9375844, EC 5.3.1.13
   D-arabinose 5-phosphate <=> D-ribulose 5-phosphate  (cytoplasm)
   Genes: GUTQ_ECOLI or KDSD_ECOLI
Subsystem: metacyc:CMP-8-amino-3,8-dideoxy-D-manno-octulosonate biosynthesis

1. RA9996BE5, EC 1.4.1.13, 1.4.1.3, 1.4.1.4
   H(+) + NH4(+) + 2-oxoglutarate + NADPH <=> H2O + NADP(+) + L-glutamate  (cytoplasm)
   Genes: DHE4_ECOLI
Subsystem: metacyc:L-glutamate biosynthesis III

1. RAA5AED5C, EC 2.1.1.10
   S-methyl-L-methionine + L-homocysteine => H(+) + 2 L-methionine  (cytoplasm)
   Genes: MMUM_ECOLI
Subsystem: metacyc:L-methionine salvage from L-homocysteine

1. RAA5AED5C, EC 2.1.1.10
   S-methyl-L-methionine + L-homocysteine => H(+) + 2 L-methionine  (cytoplasm)
   Genes: MMUM_ECOLI
Subsystem: metacyc:S-methyl-L-methionine cycle

1. RAC97DA3F, EC 4.1.1.15
   H(+) + L-glutamate => CO2 + 4-aminobutanoate  (cytoplasm)
   Genes: DCEA_ECOLI or DCEB_ECOLI
Subsystem: metacyc:L-glutamate degradation IX (via 4-aminobutanoate)

1. RCBAE738C, EC 1.1.1.103
   L-threonine + NAD(+) => H(+) + NADH + (2S)-2-amino-3-oxobutanoate  (cytoplasm)
   Genes: TDH_ECOLI
2. RACB5E6D6, EC 2.3.1.29, 2.3.1.37
   (2S)-2-amino-3-oxobutanoate + CoA <=> acetyl-CoA + glycine  (cytoplasm)
   Genes: KBL_ECOLI
Subsystem: metacyc:L-threonine degradation II

1. RF8D2DD68, EC 1.1.1.6
   NAD(+) + glycerol => H(+) + NADH + dihydroxyacetone  (cytoplasm)
   Genes: GLDA_ECOLI
2. RADE9E8C8, EC 2.7.1.121
   dihydroxyacetone + phosphoenolpyruvate => pyruvate + dihydroxyacetone phosphate  (cytoplasm)
   Genes: DHAK_ECOLI and DHAL_ECOLI and DHAM_ECOLI and PT1_ECOLI and PTHP_ECOLI
Subsystem: metacyc:glycerol degradation V

1. RADE9E8C8, EC 2.7.1.121
   dihydroxyacetone + phosphoenolpyruvate => pyruvate + dihydroxyacetone phosphate  (cytoplasm)
   Genes: DHAK_ECOLI and DHAL_ECOLI and DHAM_ECOLI and PT1_ECOLI and PTHP_ECOLI
Subsystem: seed:Dihydroxyacetone kinases

1. RADE9E8C8, EC 2.7.1.121
   dihydroxyacetone + phosphoenolpyruvate => pyruvate + dihydroxyacetone phosphate  (cytoplasm)
   Genes: DHAK_ECOLI and DHAL_ECOLI and DHAM_ECOLI and PT1_ECOLI and PTHP_ECOLI
Subsystem: seed:Dihydroxyacetone kinases/Glycerone to GlyceroneP

1. RAEAEDD5B, EC 2.3.3.5, 4.1.3.31
   H2O + oxaloacetate + propanoyl-CoA => H(+) + (2R,3S)-2-methylcitrate(3-) + CoA  (cytoplasm)
   Genes: PRPC_ECOLI
2. RC8CFAE33, EC 4.2.1.79
   (2R,3S)-2-methylcitrate(3-) => 2-methyl-cis-aconitate + H2O  (cytoplasm)
   Genes: PRPD_ECOLI
Subsystem: seed:Methylcitrate cycle

1. RAEAEDD5B, EC 2.3.3.5, 4.1.3.31
   H2O + oxaloacetate + propanoyl-CoA => H(+) + (2R,3S)-2-methylcitrate(3-) + CoA  (cytoplasm)
   Genes: PRPC_ECOLI
2. RC8CFAE33, EC 4.2.1.79
   (2R,3S)-2-methylcitrate(3-) => 2-methyl-cis-aconitate + H2O  (cytoplasm)
   Genes: PRPD_ECOLI
Subsystem: seed:Methylcitrate cycle/Propanoate to PropanoylCoA

1. RAEAEDD5B, EC 2.3.3.5, 4.1.3.31
   H2O + oxaloacetate + propanoyl-CoA => H(+) + (2R,3S)-2-methylcitrate(3-) + CoA  (cytoplasm)
   Genes: PRPC_ECOLI
2. RC8CFAE33, EC 4.2.1.79
   (2R,3S)-2-methylcitrate(3-) => 2-methyl-cis-aconitate + H2O  (cytoplasm)
   Genes: PRPD_ECOLI
Subsystem: seed:Methylcitrate cycle/PropanoylCoA to Succinate

1. RAEFC22A1, EC 2.4.2.52
   ATP + 3'-dephospho-CoA => adenine + 2'-(5''-triphospho-alpha-D-ribosyl)-3'-dephospho-CoA  (cytoplasm)
   Genes: CITG_ECOLI
Subsystem: metacyc:citrate lyase activation

1. RAEFC22A1, EC 2.4.2.52
   ATP + 3'-dephospho-CoA => adenine + 2'-(5''-triphospho-alpha-D-ribosyl)-3'-dephospho-CoA  (cytoplasm)
   Genes: CITG_ECOLI
Subsystem: metacyc:malonate decarboxylase activation

1. RAF26BBB8, EC 3.1.3.25
   H2O + 1D-myo-inositol 1-phosphate => myo-inositol + phosphate  (cytoplasm)
   Genes: SUHB_ECOLI
Subsystem: metacyc:phytate degradation I